One subsystem of MAGs_co_1366 (ParkinsonLab/ChickenGIT_modeling), a genome-scale metabolic model of an organism or community that the file does not name: 20 reactions and 4 genes.

1. Ethanol:NAD+ oxidoreductase, EC 1.1.1.1
   NAD + Ethanol <-> H+ + Acetaldehyde + NADH  (cytosol)
   Genes: MAGs_co_1366_fna122_2969_369
   KEGG R00754; MetaNetX MNXR95725

2. acetaldehyde:NAD+ oxidoreductase (CoA-acetylating), EC 1.2.1.10
   NAD + CoA + Acetaldehyde <-> H+ + NADH + Acetyl-CoA  (cytosol)
   Genes: MAGs_co_1366_fna122_2921_366
   KEGG R00228; MetaNetX MNXR95210

3. pyruvate ferredoxin oxidoreductase, EC 1.2.7.1
   H+ + Acetyl-CoA + CO2 + 2 Reducedferredoxin <-> Pyruvate + CoA + 2 Oxidizedferredoxin  (cytosol)

4. Glycerol:NAD+ oxidoreductase, EC 1.1.1.1
   NAD + Glycerol <-> H+ + NADH + D-Glyceraldehyde  (cytosol)
   Genes: MAGs_co_1366_fna122_2969_369 or MAGs_co_1366_fna19_3666_4586
   KEGG R01036; MetaNetX MNXR95709

5. butanal:NAD+ oxidoreductase (CoA-acylating), EC 1.2.1.57
   NAD + CoA + Butanal <-> H+ + NADH + Butyryl-CoA  (cytosol)
   Genes: MAGs_co_1366_fna122_2939_375
   KEGG R01172; MetaNetX MNXR96320

6. Retinol:NAD+ oxidoreductase, EC 1.1.1.1
   NAD + Retinol <-> H+ + NADH + Retinal  (cytosol)
   Genes: MAGs_co_1366_fna122_2969_369
   KEGG R02124; MetaNetX MNXR103439

7. Propane-1,3-diol:NAD+ 1-oxidoreductase, EC 1.1.1.1
   H+ + NADH + Propanal <-> NAD + Optal  (cytosol)
   Genes: MAGs_co_1366_fna122_2969_369
   KEGG R02377; MetaNetX MNXR95727

8. Phenylethylalcohol:NAD+ oxidoreductase, EC 1.1.1.1
   NAD + 2-phenylethanol <-> H+ + NADH + alpha-Tolualdehyde  (cytosol)
   Genes: MAGs_co_1366_fna122_2969_369
   KEGG R02611; MetaNetX MNXR95722

9. 4-Hydroxyphenylethanol:NAD+ oxidoreductase, EC 1.1.1.1
   NAD + Tyrosol <-> H+ + NADH + 4-Hydroxyphenylacetaldehyde  (cytosol)
   Genes: MAGs_co_1366_fna122_2969_369
   KEGG R04304; MetaNetX MNXR108795

10. rxn03282, EC 1.1.1.1
   NAD + 5beta-Cholestane-3alpha,7alpha,26-triol <-> H+ + NADH + 3alpha,7alpha-Dihydroxy-5beta-cholestan-26-al  (cytosol)
   Genes: MAGs_co_1366_fna122_2969_369
   KEGG R04805; MetaNetX MNXR109129

11. 3,4-Dihydroxyphenylethyleneglycol:NAD+ oxidoreductase, EC 1.1.1.1
   NAD + 3,4-Dihydroxyphenylethyleneglycol <-> H+ + NADH + 3,4-Dihydroxymandelaldehyde  (cytosol)
   Genes: MAGs_co_1366_fna122_2969_369
   KEGG R04880; MetaNetX MNXR94833

12. 3-Methylbutanol:NAD(P) oxidoreductase, EC 1.1.1.1
   NAD + Isoamyl alcohol <-> H+ + NADH + 3-Methylbutanal  (cytosol)
   Genes: MAGs_co_1366_fna122_2969_369
   MetaNetX MNXR95720

13. 1-hydroxymethylnaphthalene:NAD+ oxidoreductase, EC 1.1.1.1
   NAD + 1-Naphthalenemethanol <-> H+ + NADH + 1-Naphthaldehyde  (cytosol)
   Genes: MAGs_co_1366_fna122_2969_369
   KEGG R06917; MetaNetX MNXR110642

14. (2-naphthyl)methanol:NAD+ oxidoreductase, EC 1.1.1.1
   NAD + (2-Naphthyl)methanol <-> H+ + NADH + 2-Naphthaldehyde  (cytosol)
   Genes: MAGs_co_1366_fna122_2969_369
   KEGG R06927; MetaNetX MNXR110652

15. Trichloroethanol:NAD+ oxidoreductase, EC 1.1.1.1
   H+ + NADH + Chloral hydrate -> H2O + NAD + Trichloroethanol  (cytosol)
   Genes: MAGs_co_1366_fna122_2969_369
   KEGG R07105; MetaNetX MNXR110813

16. alcophosphamide:NAD+ oxidoreductase, EC 1.1.1.1
   H+ + NADH + Aldophosphamide <-> NAD + Alcophosphamide  (cytosol)
   Genes: MAGs_co_1366_fna122_2969_369
   KEGG R08281; MetaNetX MNXR111836

17. 2-phenyl-1,3-propanediol monocarbamate:NAD+ oxidoreductase, EC 1.1.1.1
   NAD + 2-Phenyl-1,3-propanediol monocarbamate <-> H+ + NADH + 3-Carbamoyl-2-phenylpropionaldehyde  (cytosol)
   Genes: MAGs_co_1366_fna122_2969_369
   KEGG R08306; MetaNetX MNXR111858

18. 4-hydroxy-5-phenyltetrahydro-1,3-oxazin-2-one:NAD+ oxidoreductase, EC 1.1.1.1
   NAD + 4-Hydroxy-5-phenyltetrahydro-1,3-oxazin-2-one <-> H+ + NADH + 5-Phenyl-1,3-oxazinane-2,4-dione  (cytosol)
   Genes: MAGs_co_1366_fna122_2969_369
   KEGG R08310; MetaNetX MNXR111862

19. trans-3-Chloro-2-propene-1-ol:NAD+ oxidoreductase, EC 1.1.1.1
   NAD + trans-3-Chloro-2-propene-1-ol <-> H+ + NADH + 3-Chloroallyl aldehyde  (cytosol)
   Genes: MAGs_co_1366_fna122_2969_369
   KEGG R05233; MetaNetX MNXR109409

20. cis-3-Chloro-2-propene-1-ol:NAD+ oxidoreductase, EC 1.1.1.1
   NAD + cis-3-Chloro-2-propene-1-ol <-> H+ + NADH + cis-3-Chloroallyl aldehyde  (cytosol)
   Genes: MAGs_co_1366_fna122_2969_369
   KEGG R05234; MetaNetX MNXR109410

Subsystem: pyruvate fermentation to ethanol III